Path2Models BMID000000140728: Chlorocyclohexane and chlorobenzene degradation
Organism: Shewanella sp. (strain W3-18-1)
12 reactions and 6 genes.
The model assigns no subsystems; reactions are grouped by the KEGG pathway of their KEGG reaction, so a group may be only a fragment of its pathway. Arrows are two-way because the pipeline did not curate directions.

- H2O + trans-dienelactone ⇌ H(+) + maleylacetate in the intracellular. 4-carboxymethylenebut-2-en-4-olide lactonohydrolase (EC 3.1.1.45), encoded by Sputw3181_0943 or Sputw3181_3269 or MetaCyc_GCOY_963_MONOMER or MetaCyc_GCOY_3373_MONOMER.
- H2O + 4-carboxylatomethylenebut-2-en-4-olide ⇌ H(+) + maleylacetate in the intracellular. 4-Carboxymethylenebut-2-en-4-olide lactonohydrolase (EC 3.1.1.45), encoded by Sputw3181_0943 or Sputw3181_3269 or MetaCyc_GCOY_963_MONOMER or MetaCyc_GCOY_3373_MONOMER.
- H2O + (3R,6R)-1,3,4,6-tetrachlorocyclohexa-1,4-diene ⇌ H(+) + 2,4,5-trichlorocyclohexa-2,5-dien-1-ol + Cl(-) in the intracellular. 1,3,4,6-tetrachloro-1,4-cyclohexadiene chlorohydrolase (EC 3.8.1.5), encoded by Sputw3181_2653.
- H2O + 2,4,5-trichlorocyclohexa-2,5-dien-1-ol ⇌ H(+) + Cl(-) + 2,5-dichloro-2,5-cyclohexadiene-1,4-diol in the intracellular. R05370 (EC 3.8.1.5), encoded by Sputw3181_2653.
- H2O + beta-hexachlorocyclohexane ⇌ H(+) + Cl(-) + beta-2,3,4,5,6-Pentachlorocyclohexanol in the intracellular. beta-hexachlorocyclohexane halidohydrolase (EC 3.8.1.5), encoded by Sputw3181_2653.
- H2O + beta-2,3,4,5,6-Pentachlorocyclohexanol ⇌ H(+) + Cl(-) + beta-2,3,5,6-Tetrachloro-1,4-cyclohexanediol in the intracellular. beta-2,3,4,5,6-Pentachlorocyclohexanol halidohydrolase (EC 3.8.1.5), encoded by Sputw3181_2653.
- H2O + 2,5-dichloro-trans-dienelactone ⇌ H(+) + 2,5-dichloro-4-oxohex-2-enedioate(2-) in the intracellular. 4-carboxymethylenebut-2-en-4-olide lactonohydrolase (EC 3.1.1.45), encoded by Sputw3181_0943 or Sputw3181_3269.
- H2O + cis-2-chloro-4-carboxylatomethylenebut-2-en-1,4-olide ⇌ H(+) + 2-chloromaleylacetate in the intracellular. R05511 (EC 3.1.1.45), encoded by Sputw3181_0943 or Sputw3181_3269.
- H2O + protoanemonin ⇌ H(+) + cis-Acetylacrylate in the intracellular. Protoanemonin lactonohydrolase (EC 3.1.1.45), encoded by Sputw3181_0943 or Sputw3181_3269.
- H(+) + H(+) + NADH(2-) + tetrachlorocatechol ⇌ (1R,2S)-3,4,5,6-tetrachlorocyclohexa-3,5-diene-1,2-diol + NAD(+) in the intracellular. R09132 (EC 1.3.1.-), encoded by Sputw3181_0400.
- H(+) + H(+) + NADPH + tetrachlorocatechol ⇌ NADP(+) + (1R,2S)-3,4,5,6-tetrachlorocyclohexa-3,5-diene-1,2-diol in the intracellular. R09133 (EC 1.3.1.-), encoded by Sputw3181_0400.
- H2O + 2,3,5-Trichlorodienelactone ⇌ H(+) + 2,3,5-trichloromaleylacetic acid in the intracellular. 2,3,5-trichlorodienelactone lactonohydrolase (EC 3.1.1.45), encoded by Sputw3181_0943 or Sputw3181_3269.